A KEGG organism pathway
Organism: Streptococcus intermedius C270 (Prokaryotes > Bacteria > Bacilli > Streptococcus)
Genes are placed on KEGG's reference pathway by orthology. The organism may not use every step.

## Reactions
- Phosphatidate => CDP-diacylglycerol. CTP + Phosphatidate <=> Diphosphate + CDP-diacylglycerol (R01799, EC 2.7.7.41). Catalysed by phosphatidate cytidylyltransferase: cdsA (SII_1632).
- 1,2-Diacyl-sn-glycerol => Phosphatidate. ATP + 1,2-Diacyl-sn-glycerol <=> ADP + Phosphatidate (R02240, EC 2.7.1.107). Catalysed by diacylglycerol kinase (ATP): SII_0752.
- sn-Glycero-3-phosphocholine => sn-Glycerol 3-phosphate + Choline. sn-Glycero-3-phosphocholine + H2O <=> Choline + sn-Glycerol 3-phosphate (R01030, EC 3.1.4.46). Catalysed by glycerophosphoryl diester phosphodiesterase: SII_0218.
- sn-Glycerol 3-phosphate <=> Glycerone phosphate. sn-Glycerol 3-phosphate + NAD+ <=> Glycerone phosphate + NADH + H+ (R00842, EC 1.1.1.94). Catalysed by glycerol-3-phosphate dehydrogenase (NAD(P)+): gpsA (SII_1682).
- 1-Acyl-sn-glycerol 3-phosphate => Phosphatidate. Phosphatidate + CoA <=> 1-Acyl-sn-glycerol 3-phosphate + Acyl-CoA (R02241, EC 2.3.1.51). Catalysed by 1-acyl-sn-glycerol-3-phosphate acyltransferase: SII_1071.
- sn-Glycerol 3-phosphate <=> Glycerone phosphate. sn-Glycerol 3-phosphate + NADP+ <=> Glycerone phosphate + NADPH + H+ (R00844, EC 1.1.1.94). Catalysed by glycerol-3-phosphate dehydrogenase (NAD(P)+): gpsA.
- sn-Glycerol 3-phosphate => 1-Acyl-sn-glycerol 3-phosphate. Acyl phosphate + sn-Glycerol 3-phosphate <=> 1-Acyl-sn-glycerol 3-phosphate + Orthophosphate (R12241, EC 2.3.1.275). Catalysed by acyl phosphate:glycerol-3-phosphate acyltransferase: SII_0840.
- sn-Glycero-3-phosphoethanolamine => Ethanolamine + sn-Glycerol 3-phosphate. sn-Glycero-3-phosphoethanolamine + H2O <=> Ethanolamine + sn-Glycerol 3-phosphate (R01470, EC 3.1.4.46). Catalysed by glycerophosphoryl diester phosphodiesterase: SII_0218.
- CDP-diacylglycerol => Phosphatidate. CDP-diacylglycerol + H2O <=> CMP + Phosphatidate (R01797, EC 3.6.1.26). Catalysed by CDP-diacylglycerol pyrophosphatase: SII_0278.
- CDP-diacylglycerol => Phosphatidylglycerophosphate. CDP-diacylglycerol + sn-Glycerol 3-phosphate <=> CMP + Phosphatidylglycerophosphate (R01801, EC 2.7.8.5). Catalysed by CDP-diacylglycerol---glycerol-3-phosphate 3-phosphatidyltransferase: pgsA (SII_1852).
- Phosphatidylglycerophosphate => Phosphatidylglycerol. Phosphatidylglycerophosphate + H2O <=> Phosphatidylglycerol + Orthophosphate (R02029, EC 3.1.3.27). Catalysed by phosphatidylglycerophosphatase: SII_1452.
- Phosphatidylglycerol => Cardiolipin. 2 Phosphatidylglycerol <=> Cardiolipin + Glycerol (R07390, EC 2.7.8.-). Catalysed by cardiolipin synthase A/B: cls (SII_1762).

Name of this pathway: Glycerophospholipid metabolism - Streptococcus intermedius C270
KEGG pathway siu00564
Class: Metabolism > Lipid metabolism
